model (nauvalrajwaa/GSMM_builder): Secondary transporters
Organism: Escherichia coli str. K-12 substr. MG1655
4 reactions and 2 genes.
The model file names no subsystems; reactions are grouped by the subsystem or pathway that their identifiers have in BiGG, VMH, KEGG or MetaCyc, so a group may be only a fragment of its pathway.

1. ABG4t2
   4-aminobenzoate-glutamate [extracellular space] + H+ [extracellular space] → 4-aminobenzoate-glutamate [cytosol] + H+ [cytosol]
   Genes: yfcC

2. CAt6
   Calcium [cytosol] + Sodium [extracellular space] ⇌ Calcium [extracellular space] + Sodium [cytosol]

3. GALt2_3
   Beta D-Galactose [extracellular space] + H+ [extracellular space] → Beta D-Galactose [cytosol] + H+ [cytosol]

4. D sorbitol transport in via proton symport
   H+ [extracellular space] + D-Sorbitol [extracellular space] → H+ [cytosol] + D-Sorbitol [cytosol]
   Genes: yicJ